One subsystem of The Consensus Genome-Scale Metabolic Model of Yeast (hongzhonglu/digital_cell_course), a genome-scale metabolic model of Saccharomyces cerevisiae S288C: 44 reactions.

1. 1-phosphatidyl-1D-myo-inositol (1-16:0, 2-16:1) transport, ER membrane-cell envelope
   1-phosphatidyl-1D-myo-inositol (1-16:0, 2-16:1) [endoplasmic reticulum membrane] <=> 1-phosphatidyl-1D-myo-inositol (1-16:0, 2-16:1) [cell envelope]

2. 1-phosphatidyl-1D-myo-inositol (1-16:1, 2-16:1) transport, ER membrane-cell envelope
   1-phosphatidyl-1D-myo-inositol (1-16:1, 2-16:1) [endoplasmic reticulum membrane] <=> 1-phosphatidyl-1D-myo-inositol (1-16:1, 2-16:1) [cell envelope]

3. 1-phosphatidyl-1D-myo-inositol (1-18:0, 2-16:1) transport, ER membrane-cell envelope
   1-phosphatidyl-1D-myo-inositol (1-18:0, 2-16:1) [endoplasmic reticulum membrane] <=> 1-phosphatidyl-1D-myo-inositol (1-18:0, 2-16:1) [cell envelope]

4. 1-phosphatidyl-1D-myo-inositol (1-18:1, 2-16:1) transport, ER membrane-cell envelope
   1-phosphatidyl-1D-myo-inositol (1-18:1, 2-16:1) [endoplasmic reticulum membrane] <=> 1-phosphatidyl-1D-myo-inositol (1-18:1, 2-16:1) [cell envelope]

5. 1-phosphatidyl-1D-myo-inositol (1-16:0, 2-18:1) transport, ER membrane-cell envelope
   1-phosphatidyl-1D-myo-inositol (1-16:0, 2-18:1) [endoplasmic reticulum membrane] <=> 1-phosphatidyl-1D-myo-inositol (1-16:0, 2-18:1) [cell envelope]

6. 1-phosphatidyl-1D-myo-inositol (1-16:1, 2-18:1) transport, ER membrane-cell envelope
   1-phosphatidyl-1D-myo-inositol (1-16:1, 2-18:1) [endoplasmic reticulum membrane] <=> 1-phosphatidyl-1D-myo-inositol (1-16:1, 2-18:1) [cell envelope]

7. 1-phosphatidyl-1D-myo-inositol (1-18:0, 2-18:1) transport, ER membrane-cell envelope
   1-phosphatidyl-1D-myo-inositol (1-18:0, 2-18:1) [endoplasmic reticulum membrane] <=> 1-phosphatidyl-1D-myo-inositol (1-18:0, 2-18:1) [cell envelope]

8. 1-phosphatidyl-1D-myo-inositol (1-18:1, 2-18:1) transport, ER membrane-cell envelope
   1-phosphatidyl-1D-myo-inositol (1-18:1, 2-18:1) [endoplasmic reticulum membrane] <=> 1-phosphatidyl-1D-myo-inositol (1-18:1, 2-18:1) [cell envelope]

9. phosphatidylcholine (1-16:0, 2-16:1) transport, ER membrane-cell envelope
   phosphatidylcholine (1-16:0, 2-16:1) [endoplasmic reticulum membrane] <=> phosphatidylcholine (1-16:0, 2-16:1) [cell envelope]

10. phosphatidylcholine (1-16:1, 2-16:1) transport, ER membrane-cell envelope
   phosphatidylcholine (1-16:1, 2-16:1) [endoplasmic reticulum membrane] <=> phosphatidylcholine (1-16:1, 2-16:1) [cell envelope]

11. phosphatidylcholine (1-18:0, 2-16:1) transport, ER membrane-cell envelope
   phosphatidylcholine (1-18:0, 2-16:1) [endoplasmic reticulum membrane] <=> phosphatidylcholine (1-18:0, 2-16:1) [cell envelope]

12. phosphatidylcholine (1-18:1, 2-16:1) transport, ER membrane-cell envelope
   phosphatidylcholine (1-18:1, 2-16:1) [endoplasmic reticulum membrane] <=> phosphatidylcholine (1-18:1, 2-16:1) [cell envelope]

13. phosphatidylcholine (1-16:0, 2-18:1) transport, ER membrane-cell envelope
   phosphatidylcholine (1-16:0, 2-18:1) [endoplasmic reticulum membrane] <=> phosphatidylcholine (1-16:0, 2-18:1) [cell envelope]

14. phosphatidylcholine (1-16:1, 2-18:1) transport, ER membrane-cell envelope
   phosphatidylcholine (1-16:1, 2-18:1) [endoplasmic reticulum membrane] <=> phosphatidylcholine (1-16:1, 2-18:1) [cell envelope]

15. phosphatidylcholine (1-18:0, 2-18:1) transport, ER membrane-cell envelope
   phosphatidylcholine (1-18:0, 2-18:1) [endoplasmic reticulum membrane] <=> phosphatidylcholine (1-18:0, 2-18:1) [cell envelope]

16. phosphatidylcholine (1-18:1, 2-18:1) transport, ER membrane-cell envelope
   phosphatidylcholine (1-18:1, 2-18:1) [endoplasmic reticulum membrane] <=> phosphatidylcholine (1-18:1, 2-18:1) [cell envelope]

17. lignoceric acid transport, cell envelope-ER membrane
   lignoceric acid [cell envelope] <=> lignoceric acid [endoplasmic reticulum membrane]
   MetaNetX MNXR128298

18. cerotic acid transport, cell envelope-ER membrane
   cerotic acid [cell envelope] <=> cerotic acid [endoplasmic reticulum membrane]
   MetaNetX MNXR136128

19. phosphatidate (1-16:0, 2-16:1) transport, cell envelope-ER membrane
   phosphatidate (1-16:0, 2-16:1) [cell envelope] <=> phosphatidate (1-16:0, 2-16:1) [endoplasmic reticulum membrane]

20. phosphatidate (1-16:1, 2-16:1) transport, cell envelope-ER membrane
   phosphatidate (1-16:1, 2-16:1) [cell envelope] <=> phosphatidate (1-16:1, 2-16:1) [endoplasmic reticulum membrane]

21. phosphatidate (1-18:0, 2-16:1) transport, cell envelope-ER membrane
   phosphatidate (1-18:0, 2-16:1) [cell envelope] <=> phosphatidate (1-18:0, 2-16:1) [endoplasmic reticulum membrane]

22. phosphatidate (1-18:1, 2-16:1) transport, cell envelope-ER membrane
   phosphatidate (1-18:1, 2-16:1) [cell envelope] <=> phosphatidate (1-18:1, 2-16:1) [endoplasmic reticulum membrane]

23. phosphatidate (1-16:0, 2-18:1) transport, cell envelope-ER membrane
   phosphatidate (1-16:0, 2-18:1) [cell envelope] <=> phosphatidate (1-16:0, 2-18:1) [endoplasmic reticulum membrane]

24. phosphatidate (1-16:1, 2-18:1) transport, cell envelope-ER membrane
   phosphatidate (1-16:1, 2-18:1) [cell envelope] <=> phosphatidate (1-16:1, 2-18:1) [endoplasmic reticulum membrane]

25. phosphatidate (1-18:0, 2-18:1) transport, cell envelope-ER membrane
   phosphatidate (1-18:0, 2-18:1) [cell envelope] <=> phosphatidate (1-18:0, 2-18:1) [endoplasmic reticulum membrane]

26. phosphatidate (1-18:1, 2-18:1) transport, cell envelope-ER membrane
   phosphatidate (1-18:1, 2-18:1) [cell envelope] <=> phosphatidate (1-18:1, 2-18:1) [endoplasmic reticulum membrane]

27. 1-phosphatidyl-1D-myo-inositol 4-phosphate (1-16:0, 2-16:1) transport, cell envelope-ER membrane
   1-phosphatidyl-1D-myo-inositol 4-phosphate (1-16:0, 2-16:1) [cell envelope] <=> 1-phosphatidyl-1D-myo-inositol 4-phosphate (1-16:0, 2-16:1) [endoplasmic reticulum membrane]

28. 1-phosphatidyl-1D-myo-inositol 4-phosphate (1-16:1, 2-16:1) transport, cell envelope-ER membrane
   1-phosphatidyl-1D-myo-inositol 4-phosphate (1-16:1, 2-16:1) [cell envelope] <=> 1-phosphatidyl-1D-myo-inositol 4-phosphate (1-16:1, 2-16:1) [endoplasmic reticulum membrane]

29. 1-phosphatidyl-1D-myo-inositol 4-phosphate (1-18:0, 2-16:1) transport, cell envelope-ER membrane
   1-phosphatidyl-1D-myo-inositol 4-phosphate (1-18:0, 2-16:1) [cell envelope] <=> 1-phosphatidyl-1D-myo-inositol 4-phosphate (1-18:0, 2-16:1) [endoplasmic reticulum membrane]

30. 1-phosphatidyl-1D-myo-inositol 4-phosphate (1-18:1, 2-16:1) transport, cell envelope-ER membrane
   1-phosphatidyl-1D-myo-inositol 4-phosphate (1-18:1, 2-16:1) [cell envelope] <=> 1-phosphatidyl-1D-myo-inositol 4-phosphate (1-18:1, 2-16:1) [endoplasmic reticulum membrane]

31. 1-phosphatidyl-1D-myo-inositol 4-phosphate (1-16:0, 2-18:1) transport, cell envelope-ER membrane
   1-phosphatidyl-1D-myo-inositol 4-phosphate (1-16:0, 2-18:1) [cell envelope] <=> 1-phosphatidyl-1D-myo-inositol 4-phosphate (1-16:0, 2-18:1) [endoplasmic reticulum membrane]

32. 1-phosphatidyl-1D-myo-inositol 4-phosphate (1-16:1, 2-18:1) transport, cell envelope-ER membrane
   1-phosphatidyl-1D-myo-inositol 4-phosphate (1-16:1, 2-18:1) [cell envelope] <=> 1-phosphatidyl-1D-myo-inositol 4-phosphate (1-16:1, 2-18:1) [endoplasmic reticulum membrane]

33. 1-phosphatidyl-1D-myo-inositol 4-phosphate (1-18:0, 2-18:1) transport, cell envelope-ER membrane
   1-phosphatidyl-1D-myo-inositol 4-phosphate (1-18:0, 2-18:1) [cell envelope] <=> 1-phosphatidyl-1D-myo-inositol 4-phosphate (1-18:0, 2-18:1) [endoplasmic reticulum membrane]

34. 1-phosphatidyl-1D-myo-inositol 4-phosphate (1-18:1, 2-18:1) transport, cell envelope-ER membrane
   1-phosphatidyl-1D-myo-inositol 4-phosphate (1-18:1, 2-18:1) [cell envelope] <=> 1-phosphatidyl-1D-myo-inositol 4-phosphate (1-18:1, 2-18:1) [endoplasmic reticulum membrane]

35. 1-phosphatidyl-1D-myo-inositol 4,5-bisphosphate (1-16:0, 2-16:1) transport, cell envelope-ER membrane
   1-phosphatidyl-1D-myo-inositol 4,5-bisphosphate (1-16:0, 2-16:1) [cell envelope] <=> 1-phosphatidyl-1D-myo-inositol 4,5-bisphosphate (1-16:0, 2-16:1) [endoplasmic reticulum membrane]

36. 1-phosphatidyl-1D-myo-inositol 4,5-bisphosphate (1-16:1, 2-16:1) transport, cell envelope-ER membrane
   1-phosphatidyl-1D-myo-inositol 4,5-bisphosphate (1-16:1, 2-16:1) [cell envelope] <=> 1-phosphatidyl-1D-myo-inositol 4,5-bisphosphate (1-16:1, 2-16:1) [endoplasmic reticulum membrane]

37. 1-phosphatidyl-1D-myo-inositol 4,5-bisphosphate (1-18:0, 2-16:1) transport, cell envelope-ER membrane
   1-phosphatidyl-1D-myo-inositol 4,5-bisphosphate (1-18:0, 2-16:1) [cell envelope] <=> 1-phosphatidyl-1D-myo-inositol 4,5-bisphosphate (1-18:0, 2-16:1) [endoplasmic reticulum membrane]

38. 1-phosphatidyl-1D-myo-inositol 4,5-bisphosphate (1-18:1, 2-16:1) transport, cell envelope-ER membrane
   1-phosphatidyl-1D-myo-inositol 4,5-bisphosphate (1-18:1, 2-16:1) [cell envelope] <=> 1-phosphatidyl-1D-myo-inositol 4,5-bisphosphate (1-18:1, 2-16:1) [endoplasmic reticulum membrane]

39. 1-phosphatidyl-1D-myo-inositol 4,5-bisphosphate (1-16:0, 2-18:1) transport, cell envelope-ER membrane
   1-phosphatidyl-1D-myo-inositol 4,5-bisphosphate (1-16:0, 2-18:1) [cell envelope] <=> 1-phosphatidyl-1D-myo-inositol 4,5-bisphosphate (1-16:0, 2-18:1) [endoplasmic reticulum membrane]

40. 1-phosphatidyl-1D-myo-inositol 4,5-bisphosphate (1-16:1, 2-18:1) transport, cell envelope-ER membrane
   1-phosphatidyl-1D-myo-inositol 4,5-bisphosphate (1-16:1, 2-18:1) [cell envelope] <=> 1-phosphatidyl-1D-myo-inositol 4,5-bisphosphate (1-16:1, 2-18:1) [endoplasmic reticulum membrane]

41. 1-phosphatidyl-1D-myo-inositol 4,5-bisphosphate (1-18:0, 2-18:1) transport, cell envelope-ER membrane
   1-phosphatidyl-1D-myo-inositol 4,5-bisphosphate (1-18:0, 2-18:1) [cell envelope] <=> 1-phosphatidyl-1D-myo-inositol 4,5-bisphosphate (1-18:0, 2-18:1) [endoplasmic reticulum membrane]

42. 1-phosphatidyl-1D-myo-inositol 4,5-bisphosphate (1-18:1, 2-18:1) transport, cell envelope-ER membrane
   1-phosphatidyl-1D-myo-inositol 4,5-bisphosphate (1-18:1, 2-18:1) [cell envelope] <=> 1-phosphatidyl-1D-myo-inositol 4,5-bisphosphate (1-18:1, 2-18:1) [endoplasmic reticulum membrane]

43. zymosteryl palmitoleate transport, ER membrane-cell envelope
   zymosteryl palmitoleate [endoplasmic reticulum membrane] <=> zymosteryl palmitoleate [cell envelope]

44. zymosteryl oleate transport, ER membrane-cell envelope
   zymosteryl oleate [endoplasmic reticulum membrane] <=> zymosteryl oleate [cell envelope]

Subsystem: Transport [ce, erm]